355277.4.JB197 (O2U/Lepto-Gluc-Metab): Arginine and proline metabolism
Organism: an organism or community that the file does not name
23 reactions and 25 genes.
The model file names no subsystems; reactions are grouped by the subsystem or pathway that their identifiers have in BiGG, VMH, KEGG or MetaCyc, so a group may be only a fragment of its pathway.
Identifiers like lbj:LBJ_0465 are KEGG genes, often of other species, which seem to stand in for this genome's matching genes.

1. 4-Aminobutyraldehyde:NAD+ oxidoreductase (rxn33132_c), EC 1.2.1.3
   4-Aminobutanal + H2O + NADP ⇌ GABA + NADPH + 2 H+  (cytosol)
   Genes: lbj:LBJ_0465 or sld:T261_0279

2. 1-pyrroline dehydrogenase (rxn30209_c), EC 1.2.1.-, 1.2.1.19, 1.2.1.3
   H2O + NAD + 4-Aminobutanal ⇌ NADH + 2 H+ + GABA  (cytosol)
   Genes: lbj:LBJ_0465 or sld:T261_0279

3. L-erythro-4-Hydroxyglutamate:2-oxoglutarate aminotransferase (rxn32253_c), EC 2.6.1.1, 2.6.1.23
   (2S,4R)-2-amino-4-hydroxypentanedioate + 2-Oxoglutarate ⇌ (2R)-2-hydroxy-4-oxopentanedioate + L-Glutamate  (cytosol)
   Genes: pmut:DPM13_18890 or lbj:LBJ_1882 or arca:HC352_07250 or gim:F1728_26440

4. 2-N-acetyl-L-ornithine:L-glutamate N-acetyltransferase (rxn38121_c), EC 2.3.1.35
   N-Acetylornithine + L-Glutamate ⇌ Ornithine + N-Acetyl-L-glutamate  (cytosol)
   Genes: lbj:LBJ_0184

5. Ornithine Decarboxylase (rxn31977_c), EC 4.1.1.17
   Ornithine + H+ → CO2 + Putrescine  (cytosol)
   Genes: nsh:GXM_10276

6. Acetyl-Coa:Putrescine N-Acetyltransferase (rxn00855_c), EC 2.3.1.57
   Acetyl-CoA + Putrescine → N-Acetylputrescine + CoA + H+  (cytosol)
   Genes: kol:Kole_1186

7. N-Acetylputrescine:oxygen (rxn31997_c), EC 1.4.3.4
   N-Acetylputrescine + H2O + O2 → NH3 + H2O2 + N4-Acetylaminobutanal  (cytosol)
   Genes: pgs:CPT03_09920 or cthe:Chro_2389

8. N4-Acetylaminobutanal:NAD+ oxidoreductase (rxn33696_c), EC 1.2.1.3
   N4-Acetylaminobutanal + H2O + NAD ⇌ 4-Acetamidobutanoate + NADH + 2 H+  (cytosol)
   Genes: lbj:LBJ_0465 or sld:T261_0279

9. Carbamoyl-phosphate:L-ornithine carbamoyltransferase (rxn28051_c), EC 2.1.3.3
   Ornithine + Carbamoylphosphate → Phosphate + H+ + Citrulline  (cytosol)
   Genes: lbj:LBJ_2022 or rgn:RGna_12855

10. ACETYLGLUTKIN-RXN (rxn30332_c), EC 2.7.2.8
   N-Acetyl-L-glutamate + ATP ⇌ n-acetylglutamyl-phosphate + ADP  (cytosol)
   Genes: lbj:LBJ_4096 or lbj:LBJ_1017

11. N-Acetyl-G-Glutamyl-Phosphate Reductase, Irreversible, Mitochondrial (rxn30339_c), EC 1.2.1.38
   NADPH + H+ + n-acetylglutamyl-phosphate ⇌ NADP + Phosphate + 2-Acetamido-5-oxopentanoate  (cytosol)
   Genes: lbj:LBJ_1343

12. 2-N-acetyl-L-ornithine:2-oxoglutarate 5-aminotransferase (rxn30089_c), EC 2.6.1.11
   2-Oxoglutarate + N-Acetylornithine ⇌ 2-Acetamido-5-oxopentanoate + L-Glutamate  (cytosol)
   Genes: lbj:LBJ_1862

13. Amino-Acid N-Acetyltransferase (rxn33610_c), EC 2.3.1.1
   Acetyl-CoA + L-Glutamate → CoA + H+ + N-Acetyl-L-glutamate  (cytosol)
   Genes: lbj:LBJ_0184 or lbj:LBJ_1017

14. ATP-L-glutamate 5-phosphotransferase (rxn38123_c), EC 2.7.2.11
   ATP + L-Glutamate ⇌ ADP + L-Glutamyl 5-phosphate  (cytosol)
   Genes: lbj:LBJ_2491

15. Glutamate-5-Semialdehyde Dehydrogenase, Glyoxysome (rxn34567_c), EC 1.2.1.41
   L-Glutamyl 5-phosphate + NADPH + H+ → L-Glutamate5-semialdehyde + NADP + Phosphate  (cytosol)
   Genes: lbj:LBJ_2490

16. 1-pyrroline-5-carboxylate reductase (rxn38909_c), EC 1.5.1.2
   L-Proline + NADP ⇌ 1-Pyrroline-5-carboxylate + NADPH + 2 H+  (cytosol)
   Genes: aka:TKWG_11425 or lbj:LBJ_0981

17. 1-pyrroline-5-carboxylate reductase (rxn38910_c), EC 1.5.1.2
   NAD + L-Proline ⇌ NADH + 2 H+ + 1-Pyrroline-5-carboxylate  (cytosol)
   Genes: aka:TKWG_11425 or lbj:LBJ_0981

18. HPROa (rxn30397_c), EC 1.5.1.2
   trans-4-Hydroxy-L-proline + NAD ⇌ 3-Hydroxy-L-1-pyrroline-5-carboxylate + NADH + 2 H+  (cytosol)
   Genes: aka:TKWG_11425 or lbj:LBJ_0981

19. L-hydroxyproline dehydrogenase (NADP) (rxn30398_c), EC 1.5.1.2
   NADP + trans-4-Hydroxy-L-proline ⇌ NADPH + 2 H+ + 3-Hydroxy-L-1-pyrroline-5-carboxylate  (cytosol)
   Genes: aka:TKWG_11425 or lbj:LBJ_0981

20. Atp:L-Arginine Nomega-Phosphotransferase (rxn00396_c), EC 2.7.3.3
   L-Arginine + ATP ⇌ Phosphoarginine + ADP + H+  (cytosol)
   Genes: alp:LPB137_00180

21. Urea-1-carboxylate amidohydrolase (rxn00002_c), EC 3.5.1.54
   Allophanate + H2O + 3 H+ → 2 CO2 + 2 NH3  (cytosol)
   Genes: ndp:E2C04_14660

22. 4-Guanidinobutanamide amidohydrolase (rxn38142_c), EC 3.5.1.4
   4-Guanidinobutanamide + H2O → 4-Guanidinobutanoate + NH3  (cytosol)
   Genes: lagg:B0E33_10030

23. Creatinine iminohydrolase (rxn02090_c), EC 3.5.4.1, 3.5.4.21
   Creatinine + H2O + H+ ⇌ N-Methylhydantoin + NH3  (cytosol)
   Genes: lil:LA_4330